Heavy Metal Tolerance in an organism or community that the file does not name
Subsystem of P2_A3 (Mvgnu/glyclact), a genome-scale metabolic model of an organism or community that the file does not name. It holds 4 reactions and 1 gene.
The model file names no subsystems; reactions are grouped by the subsystem or pathway that their identifiers have in BiGG, VMH, KEGG or MetaCyc, so a group may be only a fragment of its pathway.

- Cadmium [cytosol] + H+ [periplasm] -> Cadmium [extracellular space] + H+ [cytosol]. Cadmium  Cd2  transport out via proton antiport  cytosolexternal, encoded by JCDJINHA_02049.
- Cadmium [periplasm] + H+ [periplasm] -> Cadmium [extracellular space] + H+ [cytosol]. Cadmium  Cd2  transport out via proton antiport  periplasmexternal, encoded by JCDJINHA_02049.
- H+ [periplasm] + Zinc [cytosol] -> H+ [cytosol] + Zinc [extracellular space]. Zinc  Zn2  transport out via proton antiport  cytosolexternal, encoded by JCDJINHA_02049.
- H+ [periplasm] + Zinc [periplasm] -> H+ [cytosol] + Zinc [extracellular space]. Zinc  Zn2  transport out via proton antiport  periplasmexternal, encoded by JCDJINHA_02049.